One subsystem of iJO1366 (MEWorkbench/mewcore), a genome-scale metabolic model of Escherichia coli str. K-12 substr. MG1655: 246 reactions and 24 genes (part 2 of 2).

reaction | equation | compartment | EC | gene rule | PMID
Phospholipase A1 (phosphatidylglycerol, n-C14:0) (periplasm) | Phosphatidylglycerol (ditetradecanoyl, n-C14:0) + H2O => 2-Acyl-sn-glycero-3-phosphoglycerol (n-C14:0) + tetradecanoate (n-C14:0) + H+ | periplasm | 3.1.1.32 | pldA | -
Phospholipase A2 (phosphatidylglycerol, n-C14:0) (periplasm) | Phosphatidylglycerol (ditetradecanoyl, n-C14:0) + H2O => 1-Acyl-sn-glycero-3-phosphoglycerol (n-C14:0) + tetradecanoate (n-C14:0) + H+ | periplasm | 3.1.1.4 | pldA | -
Lysophospholipase L1 (2-acylglycerophosphoglycerol, n-C14:0) (periplasm) | 1-Acyl-sn-glycero-3-phosphoglycerol (n-C14:0) + H2O => tetradecanoate (n-C14:0) + H+ + Glycerophosphoglycerol | periplasm | 3.1.1.5 | tesA | -
cardiolipin synthase (periplasmic, n-C16:1) | 2 Phosphatidylglycerol (dihexadec-9-enoyl, n-C16:1) <=> Glycerol + cardiolipin (tetrahexadec-9-enoyl, n-C16:1) | periplasm | - | clsA or clsB | -
cardiolipin hydrolase (periplasm, n-C16:1) | cardiolipin (tetrahexadec-9-enoyl, n-C16:1) + H2O => Phosphatidylglycerol (dihexadec-9-enoyl, n-C16:1) + H+ + 1,2-dihexadec-9-enoyl-sn-glycerol 3-phosphate | periplasm | - | - | -
Phospholipase A1 (phosphatidate, n-C16:1) (periplasm) | H2O + 1,2-dihexadec-9-enoyl-sn-glycerol 3-phosphate => 2-hexadec-9-enoyl-sn-glycerol 3-phosphate + Hexadecenoate (n-C16:1) | periplasm | 3.1.1.32 | pldA | -
Phosphatidate phosphatase (periplasmic, n-C16:1) | H2O + 1,2-dihexadec-9-enoyl-sn-glycerol 3-phosphate => Phosphate + 1,2-Diacyl-sn-glycerol (dihexadec-9-enoyl, n-C16:1) | periplasm | 3.1.3.4 | pgpB | -
Phospholipase A2 (phosphatidate, n-C16:1) (periplasm) | H2O + 1,2-dihexadec-9-enoyl-sn-glycerol 3-phosphate => Hexadecenoate (n-C16:1) + H+ + 1-hexadec-9-enoyl-sn-glycerol 3-phosphate | periplasm | 3.1.1.4 | pldA | -
Lysophospholipase L1 (2-acylglycerophosphotidate, n-C16:1) (periplasm) | H2O + 1-hexadec-9-enoyl-sn-glycerol 3-phosphate => Hexadecenoate (n-C16:1) + H+ + Glycerol 3-phosphate | periplasm | 3.1.1.5 | tesA | -
Phospholipase A1 (phosphatidylglycerol, n-C16:1) (periplasm) | Phosphatidylglycerol (dihexadec-9-enoyl, n-C16:1) + H2O => Hexadecenoate (n-C16:1) + 2-Acyl-sn-glycero-3-phosphoglycerol (n-C16:1) + H+ | periplasm | 3.1.1.32 | pldA | -
Phospholipase A2 (phosphatidylglycerol, n-C16:1) (periplasm) | Phosphatidylglycerol (dihexadec-9-enoyl, n-C16:1) + H2O => 1-Acyl-sn-glycero-3-phosphoglycerol (n-C16:1) + Hexadecenoate (n-C16:1) + H+ | periplasm | 3.1.1.4 | pldA | -
Lysophospholipase L1 (2-acylglycerophosphoglycerol, n-C16:1) (periplasm) | 1-Acyl-sn-glycero-3-phosphoglycerol (n-C16:1) + H2O => Hexadecenoate (n-C16:1) + H+ + Glycerophosphoglycerol | periplasm | 3.1.1.5 | tesA | -
cardiolipin synthase (periplasmic, n-C14:1) | 2 Phosphatidylglycerol (ditetradec-7-enoyl, n-C14:1) <=> cardiolipin (tetratetradec-7-enoyl, n-C14:1) + Glycerol | periplasm | - | clsB or clsA | -
cardiolipin hydrolase (periplasm, n-C14:1) | cardiolipin (tetratetradec-7-enoyl, n-C14:1) + H2O => Phosphatidylglycerol (ditetradec-7-enoyl, n-C14:1) + H+ + 1,2-ditetradec-7-enoyl-sn-glycerol 3-phosphate | periplasm | - | - | -
Phospholipase A2 (phosphatidate, n-C14:1) (periplasm) | H2O + 1,2-ditetradec-7-enoyl-sn-glycerol 3-phosphate => 1-tetradec-7-enoyl-sn-glycerol 3-phosphate + tetradecenoate (n-C14:1) + H+ | periplasm | 3.1.1.4 | pldA | -
Lysophospholipase L1 (2-acylglycerophosphotidate, n-C14:1) (periplasm) | 1-tetradec-7-enoyl-sn-glycerol 3-phosphate + H2O => tetradecenoate (n-C14:1) + H+ + Glycerol 3-phosphate | periplasm | 3.1.1.5 | tesA | -
Phosphatidate phosphatase (periplasmic, n-C14:1) | H2O + 1,2-ditetradec-7-enoyl-sn-glycerol 3-phosphate => 1,2-Diacyl-sn-glycerol (ditetradec-7-enoyl, n-C14:1) + Phosphate | periplasm | 3.1.3.4 | pgpB | -
Phospholipase A1 (phosphatidate, n-C14:1) (periplasm) | H2O + 1,2-ditetradec-7-enoyl-sn-glycerol 3-phosphate => 2-tetradec-7-enoyl-sn-glycerol 3-phosphate + tetradecenoate (n-C14:1) | periplasm | 3.1.1.32 | pldA | -
Phospholipase A1 (phosphatidylglycerol, n-C14:1) (periplasm) | Phosphatidylglycerol (ditetradec-7-enoyl, n-C14:1) + H2O => tetradecenoate (n-C14:1) + H+ + 2-Acyl-sn-glycero-3-phosphoglycerol (n-C14:1) | periplasm | 3.1.1.32 | pldA | -
Phospholipase A2 (phosphatidylglycerol, n-C14:1) (periplasm) | Phosphatidylglycerol (ditetradec-7-enoyl, n-C14:1) + H2O => tetradecenoate (n-C14:1) + H+ + 1-Acyl-sn-glycero-3-phosphoglycerol (n-C14:1) | periplasm | 3.1.1.4 | pldA | -
Lysophospholipase L1 (2-acylglycerophosphoglycerol, n-C14:1) (periplasm) | H2O + 1-Acyl-sn-glycero-3-phosphoglycerol (n-C14:1) => tetradecenoate (n-C14:1) + H+ + Glycerophosphoglycerol | periplasm | 3.1.1.5 | tesA | -
cardiolipin synthase (periplasmic, n-C16:0) | 2 Phosphatidylglycerol (dihexadecanoyl, n-C16:0) <=> Glycerol + cardiolipin (tetrahexadecanoyl, n-C16:0) | periplasm | - | clsB or clsA | -
cardiolipin hydrolase (periplasm, n-C16:0) | cardiolipin (tetrahexadecanoyl, n-C16:0) + H2O => Phosphatidylglycerol (dihexadecanoyl, n-C16:0) + 1,2-dihexadecanoyl-sn-glycerol 3-phosphate + H+ | periplasm | - | - | -
Phosphatidate phosphatase (periplasmic, n-C16:0) | 1,2-dihexadecanoyl-sn-glycerol 3-phosphate + H2O => Phosphate + 1,2-Diacyl-sn-glycerol (dihexadecanoyl, n-C16:0) | periplasm | 3.1.3.4 | pgpB | -
Phospholipase A2 (phosphatidate, n-C16:0) (periplasm) | 1,2-dihexadecanoyl-sn-glycerol 3-phosphate + H2O => 1-hexadecanoyl-sn-glycerol 3-phosphate + H+ + Hexadecanoate (n-C16:0) | periplasm | 3.1.1.4 | pldA | -
Lysophospholipase L1 (2-acylglycerophosphotidate, n-C16:0) (periplasm) | 1-hexadecanoyl-sn-glycerol 3-phosphate + H2O => H+ + Glycerol 3-phosphate + Hexadecanoate (n-C16:0) | periplasm | 3.1.1.5 | tesA | -
Phospholipase A1 (phosphatidate, n-C16:0) (periplasm) | 1,2-dihexadecanoyl-sn-glycerol 3-phosphate + H2O => 2-hexadecanoyl-sn-glycerol 3-phosphate + Hexadecanoate (n-C16:0) | periplasm | 3.1.1.32 | pldA | -
Phospholipase A1 (phosphatidylglycerol, n-C16:0) (periplasm) | Phosphatidylglycerol (dihexadecanoyl, n-C16:0) + H2O => 2-Acyl-sn-glycero-3-phosphoglycerol (n-C16:0) + H+ + Hexadecanoate (n-C16:0) | periplasm | 3.1.1.32 | pldA | -
cardiolipin synthase (periplasmic, n-C18:1) | 2 Phosphatidylglycerol (dioctadec-11-enoyl, n-C18:1) <=> cardiolipin (tetraoctadec-11-enoyl, n-C18:1) + Glycerol | periplasm | - | clsB or clsA | -
cardiolipin hydrolase (periplasm, n-C18:1) | cardiolipin (tetraoctadec-11-enoyl, n-C18:1) + H2O => Phosphatidylglycerol (dioctadec-11-enoyl, n-C18:1) + 1,2-dioctadec-11-enoyl-sn-glycerol 3-phosphate + H+ | periplasm | - | - | -
Phospholipase A2 (phosphatidate, n-C18:1) (periplasm) | 1,2-dioctadec-11-enoyl-sn-glycerol 3-phosphate + H2O => 1-octadec-11-enoyl-sn-glycerol 3-phosphate + octadecenoate (n-C18:1) + H+ | periplasm | 3.1.1.4 | pldA | -
Lysophospholipase L1 (2-acylglycerophosphotidate, n-C18:1) (periplasm) | 1-octadec-11-enoyl-sn-glycerol 3-phosphate + H2O => octadecenoate (n-C18:1) + H+ + Glycerol 3-phosphate | periplasm | 3.1.1.5 | tesA | -
Phosphatidate phosphatase (periplasmic, n-C18:1) | 1,2-dioctadec-11-enoyl-sn-glycerol 3-phosphate + H2O => Phosphate + 1,2-Diacyl-sn-glycerol (dioctadec-11-enoyl, n-C18:1) | periplasm | 3.1.3.4 | pgpB | -
Phospholipase A1 (phosphatidate, n-C18:1) (periplasm) | 1,2-dioctadec-11-enoyl-sn-glycerol 3-phosphate + H2O => octadecenoate (n-C18:1) + 2-octadec-11-enoyl-sn-glycerol 3-phosphate | periplasm | 3.1.1.32 | pldA | -
Phospholipase A2 (phosphatidylglycerol, n-C18:1) (periplasm) | Phosphatidylglycerol (dioctadec-11-enoyl, n-C18:1) + H2O => 1-Acyl-sn-glycero-3-phosphoglycerol (n-C18:1) + octadecenoate (n-C18:1) + H+ | periplasm | 3.1.1.4 | pldA | -
Lysophospholipase L1 (2-acylglycerophosphoglycerol, n-C18:1) (periplasm) | 1-Acyl-sn-glycero-3-phosphoglycerol (n-C18:1) + H2O => octadecenoate (n-C18:1) + H+ + Glycerophosphoglycerol | periplasm | 3.1.1.5 | tesA | -
Phospholipase A1 (phosphatidylglycerol, n-C18:1) (periplasm) | Phosphatidylglycerol (dioctadec-11-enoyl, n-C18:1) + H2O => 2-Acyl-sn-glycero-3-phosphoglycerol (n-C18:1) + octadecenoate (n-C18:1) + H+ | periplasm | 3.1.1.32 | pldA | -
cardiolipin synthase (periplasmic, n-C18:0) | 2 Phosphatidylglycerol (dioctadecanoyl, n-C18:0) <=> Glycerol + cardiolipin (tetraoctadecanoyl, n-C18:0) | periplasm | - | clsB or clsA | -
cardiolipin hydrolase (periplasm, n-C18:0) | H2O + cardiolipin (tetraoctadecanoyl, n-C18:0) => H+ + Phosphatidylglycerol (dioctadecanoyl, n-C18:0) + 1,2-dioctadecanoyl-sn-glycerol 3-phosphate | periplasm | - | - | -
Phospholipase A1 (phosphatidate, n-C18:0) (periplasm) | H2O + 1,2-dioctadecanoyl-sn-glycerol 3-phosphate => octadecanoate (n-C18:0) + 2-octadecanoyl-sn-glycerol 3-phosphate | periplasm | 3.1.1.32 | pldA | -
Phospholipase A2 (phosphatidate, n-C18:0) (periplasm) | H2O + 1,2-dioctadecanoyl-sn-glycerol 3-phosphate => 1-octadecanoyl-sn-glycerol 3-phosphate + octadecanoate (n-C18:0) + H+ | periplasm | 3.1.1.4 | pldA | -
Lysophospholipase L1 (2-acylglycerophosphotidate, n-C18:0) (periplasm) | 1-octadecanoyl-sn-glycerol 3-phosphate + H2O => octadecanoate (n-C18:0) + H+ + Glycerol 3-phosphate | periplasm | 3.1.1.5 | tesA | -
Phosphatidate phosphatase (periplasmic, n-C18:0) | H2O + 1,2-dioctadecanoyl-sn-glycerol 3-phosphate => 1,2-Diacyl-sn-glycerol (dioctadecanoyl, n-C18:0) + Phosphate | periplasm | 3.1.3.4 | pgpB | -
Phospholipase A2 (phosphatidylglycerol, n-C18:0) (periplasm) | H2O + Phosphatidylglycerol (dioctadecanoyl, n-C18:0) => octadecanoate (n-C18:0) + H+ + 1-Acyl-sn-glycero-3-phosphoglycerol (n-C18:0) | periplasm | 3.1.1.4 | pldA | -
Lysophospholipase L1 (2-acylglycerophosphoglycerol, n-C18:0) (periplasm) | H2O + 1-Acyl-sn-glycero-3-phosphoglycerol (n-C18:0) => octadecanoate (n-C18:0) + H+ + Glycerophosphoglycerol | periplasm | 3.1.1.5 | tesA | -
Phospholipase A1 (phosphatidylglycerol, n-C18:0) (periplasm) | H2O + Phosphatidylglycerol (dioctadecanoyl, n-C18:0) => octadecanoate (n-C18:0) + H+ + 2-Acyl-sn-glycero-3-phosphoglycerol (n-C18:0) | periplasm | 3.1.1.32 | pldA | -
Phospholipase A2 (phosphatidylethanolamine, n-C16:1) (periplasm) | phosphatidylethanolamine (dihexadec-9enoyl, n-C16:1) + H2O => 1-Acyl-sn-glycero-3-phosphoethanolamine (n-C16:1) + Hexadecenoate (n-C16:1) + H+ | periplasm | 3.1.1.4 | pldA | -
Lysophospholipase L1 (2-acylglycerophosphoethanolamine, n-C16:1) (periplasm) | 1-Acyl-sn-glycero-3-phosphoethanolamine (n-C16:1) + H2O => sn-Glycero-3-phosphoethanolamine + Hexadecenoate (n-C16:1) + H+ | periplasm | 3.1.1.5 | tesA | -
Glycerophosphodiester phosphodiesterase (Glycerophosphocholine) | sn-Glycero-3-phosphocholine + H2O => Choline + H+ + Glycerol 3-phosphate | periplasm | 3.1.4.46 | glpQ | -
Phospholipase A1 (phosphatidylethanolamine, n-C14:0) (periplasm) | phosphatidylethanolamine (ditetradecanoyl, n-C14:0) + H2O => 2-Acyl-sn-glycero-3-phosphoethanolamine (n-C14:0) + tetradecanoate (n-C14:0) + H+ | periplasm | 3.1.1.32 | pldA | -
Phospholipase A1 (phosphatidylethanolamine, n-C18:0) (periplasm) | phosphatidylethanolamine (dioctadecanoyl, n-C18:0) + H2O => 2-Acyl-sn-glycero-3-phosphoethanolamine (n-C18:0) + octadecanoate (n-C18:0) + H+ | periplasm | 3.1.1.32 | pldA | -
Lysophospholipase L2 (2-acylglycerophosphoethanolamine, n-C18:0) | H2O + 2-Acyl-sn-glycero-3-phosphoethanolamine (n-C18:0) => H+ + octadecanoate (n-C18:0) + sn-Glycero-3-phosphoethanolamine | cytoplasm | 3.1.1.5 | pldB | -
2-acyl-glycerophospho-ethanolamine acyltransferase (n-C18:0) | ATP + octadecanoate (n-C18:0) + 2-Acyl-sn-glycero-3-phosphoethanolamine (n-C18:0) => AMP + Diphosphate + phosphatidylethanolamine (dioctadecanoyl, n-C18:0) | cytoplasm | 2.3.1.40 | aas | -
2-acyl-glycerophospho-glycerol acyltransferase (n-C18:0) | ATP + 2-Acyl-sn-glycero-3-phosphoglycerol (n-C18:0) + octadecanoate (n-C18:0) => AMP + Diphosphate + Phosphatidylglycerol (dioctadecanoyl, n-C18:0) | cytoplasm | 2.3.1.40 | aas | -
Lysophospholipase L2 (2-acylglycerophosphoethanolamine, n-C18:1) | 2-Acyl-sn-glycero-3-phosphoethanolamine (n-C18:1) + H2O => H+ + octadecenoate (n-C18:1) + sn-Glycero-3-phosphoethanolamine | cytoplasm | 3.1.1.5 | pldB | -
2-acyl-glycerophospho-ethanolamine acyltransferase (n-C18:1) | ATP + 2-Acyl-sn-glycero-3-phosphoethanolamine (n-C18:1) + octadecenoate (n-C18:1) => AMP + Diphosphate + phosphatidylethanolamine (dioctadec-11-enoyl, n-C18:1) | cytoplasm | 2.3.1.40 | aas | -
2-acyl-glycerophospho-glycerol acyltransferase (n-C18:1) | ATP + octadecenoate (n-C18:1) + 2-Acyl-sn-glycero-3-phosphoglycerol (n-C18:1) => AMP + Diphosphate + Phosphatidylglycerol (dioctadec-11-enoyl, n-C18:1) | cytoplasm | 2.3.1.40 | aas | -
phosphatidylglycerol phosphate phosphatase (periplasm, n-C16:1) | Phosphatidylglycerophosphate (dihexadec-9-enoyl, n-C16:1) + H2O => Phosphatidylglycerol (dihexadec-9-enoyl, n-C16:1) + Phosphate | periplasm | 3.1.3.27 | pgpA or pgpB | -
Lysophospholipase L2 (2-acylglycerophosphoethanolamine, n-C16:0) | 2-Acyl-sn-glycero-3-phosphoethanolamine (n-C16:0) + H2O => Hexadecanoate (n-C16:0) + H+ + sn-Glycero-3-phosphoethanolamine | cytoplasm | 3.1.1.5 | pldB | -
2-acyl-glycerophospho-ethanolamine acyltransferase (n-C16:0) | Hexadecanoate (n-C16:0) + ATP + 2-Acyl-sn-glycero-3-phosphoethanolamine (n-C16:0) => AMP + Diphosphate + phosphatidylethanolamine (dihexadecanoyl, n-C16:0) | cytoplasm | 2.3.1.40 | aas | -
2-acyl-glycerophospho-glycerol acyltransferase (n-C16:0) | Hexadecanoate (n-C16:0) + ATP + 2-Acyl-sn-glycero-3-phosphoglycerol (n-C16:0) => AMP + Diphosphate + Phosphatidylglycerol (dihexadecanoyl, n-C16:0) | cytoplasm | 2.3.1.40 | aas | -
Lysophospholipase L2 (2-acylglycerophosphoethanolamine, n-C16:1) | 2-Acyl-sn-glycero-3-phosphoethanolamine (n-C16:1) + H2O => Hexadecenoate (n-C16:1) + H+ + sn-Glycero-3-phosphoethanolamine | cytoplasm | 3.1.1.5 | pldB | -
2-acyl-glycerophospho-ethanolamine acyltransferase (n-C16:1) | Hexadecenoate (n-C16:1) + ATP + 2-Acyl-sn-glycero-3-phosphoethanolamine (n-C16:1) => AMP + Diphosphate + phosphatidylethanolamine (dihexadec-9enoyl, n-C16:1) | cytoplasm | 2.3.1.40 | aas | -
2-acyl-glycerophospho-glycerol acyltransferase (n-C16:1) | Hexadecenoate (n-C16:1) + ATP + 2-Acyl-sn-glycero-3-phosphoglycerol (n-C16:1) => Phosphatidylglycerol (dihexadec-9-enoyl, n-C16:1) + AMP + Diphosphate | cytoplasm | 2.3.1.40 | aas | -
Glycerophosphodiester phosphodiesterase (Glycerophosphoserine) | H2O + Glycerophosphoserine => L-Serine + H+ + Glycerol 3-phosphate | periplasm | 3.1.4.46 | glpQ | -
Lysophospholipase L2 (2-acylglycerophosphoethanolamine, n-C14:0) | 2-Acyl-sn-glycero-3-phosphoethanolamine (n-C14:0) + H2O => H+ + sn-Glycero-3-phosphoethanolamine + tetradecanoate (n-C14:0) | cytoplasm | 3.1.1.5 | pldB | -
2-acyl-glycerophospho-ethanolamine acyltransferase (n-C14:0) | ATP + 2-Acyl-sn-glycero-3-phosphoethanolamine (n-C14:0) + tetradecanoate (n-C14:0) => AMP + Diphosphate + phosphatidylethanolamine (ditetradecanoyl, n-C14:0) | cytoplasm | 2.3.1.40 | aas | -
2-acyl-glycerophospho-glycerol acyltransferase (n-C14:0) | ATP + 2-Acyl-sn-glycero-3-phosphoglycerol (n-C14:0) + tetradecanoate (n-C14:0) => AMP + Diphosphate + Phosphatidylglycerol (ditetradecanoyl, n-C14:0) | cytoplasm | 2.3.1.40 | aas | -
Lysophospholipase L2 (2-acylglycerophosphoethanolamine, n-C14:1) | 2-Acyl-sn-glycero-3-phosphoethanolamine (n-C14:1) + H2O => H+ + tetradecenoate (n-C14:1) + sn-Glycero-3-phosphoethanolamine | cytoplasm | 3.1.1.5 | pldB | -
2-acyl-glycerophospho-ethanolamine acyltransferase (n-C14:1) | ATP + 2-Acyl-sn-glycero-3-phosphoethanolamine (n-C14:1) + tetradecenoate (n-C14:1) => AMP + Diphosphate + phosphatidylethanolamine (ditetradec-7-enoyl, n-C14:1) | cytoplasm | 2.3.1.40 | aas | -
2-acyl-glycerophospho-glycerol acyltransferase (n-C14:1) | ATP + tetradecenoate (n-C14:1) + 2-Acyl-sn-glycero-3-phosphoglycerol (n-C14:1) => Phosphatidylglycerol (ditetradec-7-enoyl, n-C14:1) + AMP + Diphosphate | cytoplasm | 2.3.1.40 | aas | -
Lysophospholipase L2 (2-acylglycerophosphoethanolamine, n-C12:0) | 2-Acyl-sn-glycero-3-phosphoethanolamine (n-C12:0) + H2O => H+ + Dodecanoate (n-C12:0) + sn-Glycero-3-phosphoethanolamine | cytoplasm | 3.1.1.5 | pldB | -
2-acyl-glycerophospho-ethanolamine acyltransferase (n-C12:0) | ATP + Dodecanoate (n-C12:0) + 2-Acyl-sn-glycero-3-phosphoethanolamine (n-C12:0) => AMP + Diphosphate + phosphatidylethanolamine (didodecanoyl, n-C12:0) | cytoplasm | 2.3.1.40 | aas | -
2-acyl-glycerophospho-glycerol acyltransferase (n-C12:0) | ATP + Dodecanoate (n-C12:0) + 2-Acyl-sn-glycero-3-phosphoglycerol (n-C12:0) => Phosphatidylglycerol (didodecanoyl, n-C12:0) + AMP + Diphosphate | cytoplasm | 2.3.1.40 | aas | -
Phospholipase A2 (phosphatidylethanolamine, n-C14:1) (periplasm) | phosphatidylethanolamine (ditetradec-7-enoyl, n-C14:1) + H2O => 1-Acyl-sn-glycero-3-phosphoethanolamine (n-C14:1) + tetradecenoate (n-C14:1) + H+ | periplasm | 3.1.1.4 | pldA | -
Lysophospholipase L1 (2-acylglycerophosphoethanolamine, n-C14:1) (periplasm) | 1-Acyl-sn-glycero-3-phosphoethanolamine (n-C14:1) + H2O => sn-Glycero-3-phosphoethanolamine + tetradecenoate (n-C14:1) + H+ | periplasm | 3.1.1.5 | tesA | -
Lysophospholipase L2 (2-acylglycerophosphotidate, n-C18:1) | 2-octadec-11-enoyl-sn-glycerol 3-phosphate + H2O => 2 H+ + Glycerol 3-phosphate + octadecenoate (n-C18:1) | cytoplasm | 3.1.1.5 | pldB | -
Lysophospholipase L2 (2-acylglycerophosphotidate, n-C18:0) | H2O + 2-octadecanoyl-sn-glycerol 3-phosphate => 2 H+ + Glycerol 3-phosphate + octadecanoate (n-C18:0) | cytoplasm | 3.1.1.5 | pldB | -
Lysophospholipase L2 (2-acylglycerophosphotidate, n-C16:1) | 2-hexadec-9-enoyl-sn-glycerol 3-phosphate + H2O => Hexadecenoate (n-C16:1) + 2 H+ + Glycerol 3-phosphate | cytoplasm | 3.1.1.5 | pldB | -
Lysophospholipase L2 (2-acylglycerophosphotidate, n-C16:0) | 2-hexadecanoyl-sn-glycerol 3-phosphate + H2O => Hexadecanoate (n-C16:0) + 2 H+ + Glycerol 3-phosphate | cytoplasm | 3.1.1.5 | pldB | -
Phospholipase A1 (phosphatidylethanolamine, n-C18:1) (periplasm) | phosphatidylethanolamine (dioctadec-11-enoyl, n-C18:1) + H2O => 2-Acyl-sn-glycero-3-phosphoethanolamine (n-C18:1) + octadecenoate (n-C18:1) + H+ | periplasm | 3.1.1.32 | pldA | -
Phospholipase A1 (phosphatidylethanolamine, n-C12:0) (periplasm) | H2O + phosphatidylethanolamine (didodecanoyl, n-C12:0) => Dodecanoate (n-C12:0) + 2-Acyl-sn-glycero-3-phosphoethanolamine (n-C12:0) + H+ | periplasm | 3.1.1.32 | pldA | -
Lysophospholipase L2 (2-acylglycerophosphoglycerol, n-C12:0) | H2O + 2-Acyl-sn-glycero-3-phosphoglycerol (n-C12:0) => H+ + Dodecanoate (n-C12:0) + Glycerophosphoglycerol | cytoplasm | 3.1.1.5 | pldB | -
phosphatidylglycerol phosphate phosphatase (periplasm, n-C14:0) | Phosphatidylglycerophosphate (didodecanoyl, n-C12:0) + H2O => Phosphate + Phosphatidylglycerol (didodecanoyl, n-C12:0) | periplasm | 3.1.3.27 | pgpA or pgpB | -
Phospholipase A2 (phosphatidylethanolamine, n-C14:0) (periplasm) | phosphatidylethanolamine (ditetradecanoyl, n-C14:0) + H2O => 1-Acyl-sn-glycero-3-phosphoethanolamine (n-C14:0) + tetradecanoate (n-C14:0) + H+ | periplasm | 3.1.1.4 | pldA | -
Lysophospholipase L1 (2-acylglycerophosphoethanolamine, n-C14:0) (periplasm) | 1-Acyl-sn-glycero-3-phosphoethanolamine (n-C14:0) + H2O => sn-Glycero-3-phosphoethanolamine + tetradecanoate (n-C14:0) + H+ | periplasm | 3.1.1.5 | tesA | -
phosphatidylglycerol phosphate phosphatase (periplasm, n-C14:1) | Phosphatidylglycerophosphate (ditetradec-7-enoyl, n-C14:1) + H2O => Phosphate + Phosphatidylglycerol (ditetradec-7-enoyl, n-C14:1) | periplasm | 3.1.3.27 | pgpA or pgpB | -
acyl-(acyl carrier protein):phosphate acyltransferase (C18:1) | H+ + Phosphate + cis-octadec-11-enoyl-[acyl-carrier protein] (n-C18:1) => Octadecanoyl-phosphate (n-C18:1) + acyl carrier protein | cytoplasm | - | acpP and plsX | -
acylphosphatase (C18:1) | Octadecanoyl-phosphate (n-C18:1) + H2O => 2 H+ + Phosphate + octadecenoate (n-C18:1) | cytoplasm | 3.6.1.7 | yccX | -
acyl-(acyl carrier protein):phosphate acyltransferase (C18:0) | H+ + Phosphate + Octadecanoyl-ACP (n-C18:0ACP) => Octadecanoyl-phosphate (n-C18:0) + acyl carrier protein | cytoplasm | - | acpP and plsX | -
acylphosphatase (C18:0) | H2O + Octadecanoyl-phosphate (n-C18:0) => 2 H+ + Phosphate + octadecanoate (n-C18:0) | cytoplasm | 3.6.1.7 | yccX | -
Lysophospholipase L2 (2-acylglycerophosphotidate, n-C14:0) | 2-tetradecanoyl-sn-glycerol 3-phosphate + H2O => 2 H+ + Glycerol 3-phosphate + tetradecanoate (n-C14:0) | cytoplasm | 3.1.1.5 | pldB | -
Lysophospholipase L2 (2-acylglycerophosphotidate, n-C14:1) | 2-tetradec-7-enoyl-sn-glycerol 3-phosphate + H2O => 2 H+ + Glycerol 3-phosphate + tetradecenoate (n-C14:1) | cytoplasm | 3.1.1.5 | pldB | -
acyl-(acyl carrier protein):phosphate acyltransferase (C16:1) | H+ + Phosphate + cis-hexadec-9-enoyl-[acyl-carrier protein] (n-C16:1) => Hexadecanoyl-phosphate (n-C16:1) + acyl carrier protein | cytoplasm | - | acpP and plsX | -
acylphosphatase (C16:1) | Hexadecanoyl-phosphate (n-C16:1) + H2O => Hexadecenoate (n-C16:1) + 2 H+ + Phosphate | cytoplasm | 3.6.1.7 | yccX | -
acyl-(acyl carrier protein):phosphate acyltransferase (C16:0) | H+ + Phosphate + Palmitoyl-ACP (n-C16:0ACP) => Hexadecanoyl-phosphate (n-C16:0) + acyl carrier protein | cytoplasm | - | acpP and plsX | -
acylphosphatase (C16:0) | Hexadecanoyl-phosphate (n-C16:0) + H2O => Hexadecanoate (n-C16:0) + 2 H+ + Phosphate | cytoplasm | 3.6.1.7 | yccX | -
Lysophospholipase L2 (2-acylglycerophosphotidate, n-C12:0) | 2-dodecanoyl-sn-glycerol 3-phosphate + H2O => 2 H+ + Glycerol 3-phosphate + Dodecanoate (n-C12:0) | cytoplasm | 3.1.1.5 | pldB | -
acyl-(acyl carrier protein):phosphate acyltransferase (C14:0) | H+ + Phosphate + Myristoyl-ACP (n-C14:0ACP) => Tetradecanoyl-phosphate (n-C14:0) + acyl carrier protein | cytoplasm | - | acpP and plsX | -
acylphosphatase (C14:0) | Tetradecanoyl-phosphate (n-C14:0) + H2O => 2 H+ + Phosphate + tetradecanoate (n-C14:0) | cytoplasm | 3.6.1.7 | yccX | -
acyl-(acyl carrier protein):phosphate acyltransferase (C14:1) | H+ + Phosphate + cis-tetradec-7-enoyl-[acyl-carrier protein] (n-C14:1) => Tetradecanoyl-phosphate (n-C14:1) + acyl carrier protein | cytoplasm | - | acpP and plsX | -
acylphosphatase (C14:1) | Tetradecanoyl-phosphate (n-C14:1) + H2O => 2 H+ + tetradecenoate (n-C14:1) + Phosphate | cytoplasm | 3.6.1.7 | yccX | -
phosphatidylglycerol phosphate phosphatase (periplasm, n-C18:0) | Phosphatidylglycerophosphate (dioctadecanoyl, n-C18:0) + H2O => Phosphate + Phosphatidylglycerol (dioctadecanoyl, n-C18:0) | periplasm | 3.1.3.27 | pgpA or pgpB | -
acyl-(acyl carrier protein):phosphate acyltransferase (C12:0) | H+ + Phosphate + Dodecanoyl-ACP (n-C12:0ACP) => Dodecanoly-phosphate (n-C12:0) + acyl carrier protein | cytoplasm | - | acpP and plsX | -
acylphosphatase (C12:0) | H2O + Dodecanoly-phosphate (n-C12:0) => 2 H+ + Phosphate + Dodecanoate (n-C12:0) | cytoplasm | 3.6.1.7 | yccX | -
Phospholipase A2 (phosphatidylethanolamine, n-C18:0) (periplasm) | phosphatidylethanolamine (dioctadecanoyl, n-C18:0) + H2O => 1-Acyl-sn-glycero-3-phosphoethanolamine (n-C18:0) + octadecanoate (n-C18:0) + H+ | periplasm | 3.1.1.4 | pldA | -
Lysophospholipase L1 (2-acylglycerophosphoethanolamine, n-C18:0) (periplasm) | 1-Acyl-sn-glycero-3-phosphoethanolamine (n-C18:0) + H2O => sn-Glycero-3-phosphoethanolamine + octadecanoate (n-C18:0) + H+ | periplasm | 3.1.1.5 | tesA | -
Phospholipase A2 (phosphatidylethanolamine, n-C12:0) (periplasm) | H2O + phosphatidylethanolamine (didodecanoyl, n-C12:0) => 1-Acyl-sn-glycero-3-phosphoethanolamine (n-C12:0) + Dodecanoate (n-C12:0) + H+ | periplasm | 3.1.1.4 | pldA | -
Lysophospholipase L1 (2-acylglycerophosphoethanolamine, n-C12:0) (periplasm) | 1-Acyl-sn-glycero-3-phosphoethanolamine (n-C12:0) + H2O => Dodecanoate (n-C12:0) + sn-Glycero-3-phosphoethanolamine + H+ | periplasm | 3.1.1.5 | tesA | -
Lysophospholipase L2 (2-acylglycerophosphoglycerol, n-C18:0) | 2-Acyl-sn-glycero-3-phosphoglycerol (n-C18:0) + H2O => H+ + octadecanoate (n-C18:0) + Glycerophosphoglycerol | cytoplasm | 3.1.1.5 | pldB | -
Lysophospholipase L2 (2-acylglycerophosphoglycerol, n-C18:1) | H2O + 2-Acyl-sn-glycero-3-phosphoglycerol (n-C18:1) => H+ + octadecenoate (n-C18:1) + Glycerophosphoglycerol | cytoplasm | 3.1.1.5 | pldB | -
Lysophospholipase L2 (2-acylglycerophosphoglycerol, n-C16:0) | H2O + 2-Acyl-sn-glycero-3-phosphoglycerol (n-C16:0) => Hexadecanoate (n-C16:0) + H+ + Glycerophosphoglycerol | cytoplasm | 3.1.1.5 | pldB | -
Lysophospholipase L2 (2-acylglycerophosphoglycerol, n-C16:1) | 2-Acyl-sn-glycero-3-phosphoglycerol (n-C16:1) + H2O => Hexadecenoate (n-C16:1) + H+ + Glycerophosphoglycerol | cytoplasm | 3.1.1.5 | pldB | -
Lysophospholipase L2 (2-acylglycerophosphoglycerol, n-C14:0) | 2-Acyl-sn-glycero-3-phosphoglycerol (n-C14:0) + H2O => H+ + tetradecanoate (n-C14:0) + Glycerophosphoglycerol | cytoplasm | 3.1.1.5 | pldB | -
Lysophospholipase L2 (2-acylglycerophosphoglycerol, n-C14:1) | 2-Acyl-sn-glycero-3-phosphoglycerol (n-C14:1) + H2O => H+ + tetradecenoate (n-C14:1) + Glycerophosphoglycerol | cytoplasm | 3.1.1.5 | pldB | -
aldose reductase (acetol) | H+ + NADH + Acetol => NAD+ + (R)-Propane-1,2-diol | cytoplasm | - | gldA | -
phosphatidylglycerol phosphate phosphatase (periplasm, n-C18:1) | Phosphatidylglycerophosphate (dioctadec-11-enoyl, n-C18:1) + H2O => Phosphate + Phosphatidylglycerol (dioctadec-11-enoyl, n-C18:1) | periplasm | 3.1.3.27 | pgpA or pgpB | -
phosphatidylglycerol phosphate phosphatase (periplasm, n-C14:0) | Phosphatidylglycerophosphate (ditetradecanoyl, n-C14:0) + H2O => Phosphate + Phosphatidylglycerol (ditetradecanoyl, n-C14:0) | periplasm | 3.1.3.27 | pgpA or pgpB | -
Glycerophosphodiester phosphodiesterase (Glycerophosphoinositol) | sn-Glycero-3-phospho-1-inositol + H2O => myo-Inositol + H+ + Glycerol 3-phosphate | periplasm | 3.1.4.46 | glpQ | -
Phospholipase A1 (phosphatidylethanolamine, n-C16:0) (periplasm) | phosphatidylethanolamine (dihexadecanoyl, n-C16:0) + H2O => 2-Acyl-sn-glycero-3-phosphoethanolamine (n-C16:0) + H+ + Hexadecanoate (n-C16:0) | periplasm | 3.1.1.32 | pldA | -
Phospholipase A2 (phosphatidylethanolamine, n-C18:1) (periplasm) | phosphatidylethanolamine (dioctadec-11-enoyl, n-C18:1) + H2O => 1-Acyl-sn-glycero-3-phosphoethanolamine (n-C18:1) + octadecenoate (n-C18:1) + H+ | periplasm | 3.1.1.4 | pldA | -
Lysophospholipase L1 (2-acylglycerophosphoethanolamine, n-C18:1) (periplasm) | 1-Acyl-sn-glycero-3-phosphoethanolamine (n-C18:1) + H2O => sn-Glycero-3-phosphoethanolamine + octadecenoate (n-C18:1) + H+ | periplasm | 3.1.1.5 | tesA | -

Subsystem: Glycerophospholipid Metabolism